Pentose and glucuronate interconversions in Peptoniphilus lacydonensis
Subsystem of 1673725.3 (emmamglass/ProbioticsAndWomensHealth), a genome-scale metabolic model of Peptoniphilus lacydonensis. It holds 5 reactions and 6 genes.
The model file names no subsystems; reactions are grouped by the subsystem or pathway that their identifiers have in BiGG, VMH, KEGG or MetaCyc, so a group may be only a fragment of its pathway.
Identifiers like meku:HUW50_03540 are KEGG genes, often of other species, which seem to stand in for this genome's matching genes.

1. Ribulose Phosphate 3 Epimerase, EC 5.-.-.-, 5.1.3.1, 5.1.3.22
   L-ribulose-5-phosphate <-> L-Xylulose 5-phosphate  (cytosol)
   Genes: meku:HUW50_03540

2. 2,5-dioxopentanoate:NADP+ 5-oxidoreductase, EC 1.2.1.26, 1.2.1.3
   2,5-Dioxopentanoate + H2O + NADP <-> 2-Oxoglutarate + NADPH + 2 H+  (cytosol)
   Genes: faa:HMPREF0389_01027 or phar:NCTC13077_00186

3. D-Altronate:NAD+ 3-oxidoreductase, EC 1.1.1.58
   D-Altronate + NAD <-> D-Tagaturonate + NADH + H+  (cytosol)
   Genes: sbu:SpiBuddy_3010

4. 2-Dehydro-3-Deoxy-D-Pentonate Glycolaldehyde-Lyase (Pyruvate-Forming), EC 4.1.2.28
   2-Dehydro-3-deoxy-D-xylonate <-> Pyruvate + Glycolaldehyde  (cytosol)
   Genes: sutk:FG381_10605 or skl:C7J89_02195

5. UTP:alpha-D-glucose-1-phosphate uridylyltransferase, EC 2.7.7.9
   UTP + Glucose-1-phosphate <-> PPi + UDP-glucose  (cytosol)